Propanoate metabolism in Yarrowia lipolytica
Subsystem of Genome-scale model of Yarrowia lipolytica W29 (yhong075-sketch/iyali26_gem), a genome-scale metabolic model of Yarrowia lipolytica. It holds 11 reactions and 10 genes.

- H2O + oxaloacetate + propionyl-CoA + H+_p+1 => CoA + 2-methylcitrate in the mitochondria. 2-methylcitrate synthase (EC 2.3.3.5, 2.3.3.16), encoded by COBRAProtein34 or COBRAProtein35.
- 2-methylcitrate + 3 H+_p+1 <=> (2S,3R)-3-hydroxybutane-1,2,3-tricarboxylic acid in the mitochondria. aconitase (EC 4.2.1.79), encoded by COBRAProtein97.
- (2S,3R)-3-hydroxybutane-1,2,3-tricarboxylic acid => pyruvate + succinate in the mitochondria. methylisocitrate lyase (EC 4.1.3.30, 4.1.3.1), encoded by COBRAProtein452 or COBRAProtein453.
- CoA + ATP + Propanoate <=> AMP + diphosphate + propionyl-CoA in the cytoplasm. Propanoate:CoA ligase (AMP-forming) (EC 6.2.1.1), encoded by YALI1_F08845g.
- CoA + NAD + (S)-Methylmalonate semialdehyde <=> CO2 + NADH + Propanoyl-CoA in the cytoplasm. (S)-Methylmalonate semialdehyde:NAD+ oxidoreductase (CoA-propanoylating) (EC 1.2.1.27), encoded by YALI1_C02550g.
- FAD + Propanoyl-CoA <=> FADH2 + Propenoyl-coA in the cytoplasm. propanoyl-CoA:electron-transfer flavoprotein 2,3-oxidoreductase (EC 1.3.8.1, 1.3.99.3), no gene assigned.
- 3-hydroxypropionyl-coA <=> H2O + Propenoyl-coA in the cytoplasm. 3-Hydroxypropionyl-CoA hydro-lyase (EC 4.2.1.17), encoded by YALI1_B14044g.
- 2-oxoglutarate + beta-alanine <=> L-glutamate + 3-Oxopropanoate + H+_p+1 in the cytoplasm. beta-alanine:2-oxoglutarate aminotransferase (EC 2.6.1.19), encoded by YALI1_E21915g.
- CoA + NAD + 3-Oxopropanoate + H+_p+1 => acetyl-CoA + CO2 + NADH in the cytoplasm. 3-Oxopropanoate:NAD+ oxidoreductase (decarboxylating, CoA-acetylating) (EC 1.2.1.27), encoded by YALI1_C02550g.
- NADP(+)_C21H28N7O17P3 + CoA + 3-Oxopropanoate <=> NADPH + malonyl-CoA in the cytoplasm. 3-Oxopropanoate:NADP+ oxidoreductase (CoA-malonylating) (EC 1.2.1.27), encoded by YALI1_C02550g.
- H2O + 3-hydroxypropionyl-coA <=> CoA + 3-hydroxypropanoate in the cytoplasm. No name (EC 3.1.2.4), encoded by YALI1_D07981g.

Genes: COBRAProtein34, COBRAProtein35, COBRAProtein97, COBRAProtein452, COBRAProtein453, YALI1_F08845g, YALI1_C02550g, YALI1_E21915g, YALI1_D07981g, YALI1_B14044g